Beta-alanine metabolism in Streptococcus mutans TCI 400
Subsystem of AGORA2 Streptococcus mutans TCI 400, a genome-scale metabolic model of Streptococcus mutans TCI 400, version 2.01. It holds 5 reactions and 9 genes.

- 4-Aminobutanal + Water + Nicotinamide adenine dinucleotide → 4-Aminobutanoate + 2 proton + Nicotinamide adenine dinucleotide - reduced in the cytosol. Aminobutyraldehyde Dehydrogenase (EC 1.2.1.-, 1.2.1.19, 1.2.1.3), encoded by I6L88_RS04405 [WP_002263802.1] or K3Y_RS0104335.
- beta-Alanyl-CoA ⇌ proton + Ammonium + acryloyl-CoA(4-) in the cytosol. beta-Alanyl-CoA cmmonia-lyase, encoded by K3Y_RS0101405 or argH [WP_002265787.1].
- Anserine + Water ⇌ 3-Methylhistidine + beta-alanine in the cytosol. beta-Alanyl-N(pai)-methyl-L-histidine hydrolase, encoded by K3Y_RS0107010.
- beta-Alanopine + Water + Nicotinamide adenine dinucleotide ⇌ beta-alanine + proton + Nicotinamide adenine dinucleotide - reduced + Pyruvate in the cytosol. N-(D-1-carboxyethyl)-beta-alanine:NAD+ oxidoreductase(beta-alanine-forming), encoded by WP_002271091.1 or K3Y_RS0104150.
- Water + N-Acetyl-beta-alanine ⇌ Acetate + beta-alanine in the cytosol. N-Acetyl-beta-alanine amidohydrolase, encoded by K3Y_RS0101895 or WP_019312492.1.

Genes: I6L88_RS04405, K3Y_RS0104335, K3Y_RS0101405, argH, K3Y_RS0107010, WP_002271091.1, K3Y_RS0104150, K3Y_RS0101895, WP_019312492.1